# Cardiolipin Biosynthesis CL(20:4(5Z,8Z,11Z,14Z)/18:2(9Z,12Z)/18:2(9Z,12Z)/22:6(4Z,7Z,10Z,13Z,16Z,19Z)) (SMP0242940)

Organism: Homo sapiens
Category: Metabolite Pathway / Metabolic

## Summary
Cardiolipin (CL) is an important component of the inner mitochondrial membrane where it constitutes about 20% of the total lipid composition. It is essential for the optimal function of numerous enzymes that are involved in mitochondrial energy metabolism (Wikipedia). Cardiolipin biosynthesis occurs mainly in the mitochondria, but there also exists an alternative synthesis route for CDP-diacylglycerol that takes place in the endoplasmic reticulum. This second route may supplement this pathway. All membrane-localized enzymes are coloured dark green in the image. First, dihydroxyacetone phosphate (or glycerone phosphate) from glycolysis is used by the cytosolic enzyme glycerol-3-phosphate dehydrogenase [NAD(+)] to synthesize sn-glycerol 3-phosphate. Second, the mitochondrial outer membrane enzyme glycerol-3-phosphate acyltransferase esterifies an acyl-group to the sn-1 position of sn-glycerol 3-phosphate to form 1-acyl-sn-glycerol 3-phosphate (lysophosphatidic acid or LPA). Third, the enzyme 1-acyl-sn-glycerol-3-phosphate acyltransferase converts LPA into phosphatidic acid (PA or 1,2-diacyl-sn-glycerol 3-phosphate) by esterifying an acyl-group to the sn-2 position of the glycerol backbone. PA is then transferred to the inner mitochondrial membrane to continue cardiolipin synthesis. Fourth, magnesium-dependent phosphatidate cytidylyltransferase catalyzes the conversion of PA into CDP-diacylglycerol. Fifth, CDP-diacylglycerol--glycerol-3-phosphate 3-phosphatidyltransferase synthesizes phosphatidylglycerophosphate (PGP). Sixth, phosphatidylglycerophosphatase and protein-tyrosine phosphatase dephosphorylates PGP to form phosphatidylglycerol (PG). Last, cardiolipin synthase catalyzes the synthesis of cardiolipin by transferring a phosphatidyl group from a second CDP-diacylglycerol to PG. It requires a divalent metal cation cofactor.

## Reactions among these elements
1. Dihydroxyacetone phosphate + NADH => Glycerol 3-phosphate + NAD; enzyme: Glycerol-3-phosphate dehydrogenase [NAD(+)], cytoplasmic (GPD1)
2. Arachidonyl-CoA + Glycerol 3-phosphate => Coenzyme A + LysoPA(20:4(5Z,8Z,11Z,14Z)/0:0); enzyme: Glycerol-3-phosphate acyltransferase (GPAM)
3. LysoPA(20:4(5Z,8Z,11Z,14Z)/0:0) + Linoleoyl-CoA => PA(20:4(5Z,8Z,11Z,14Z)/18:2(9Z,12Z)) + Coenzyme A; enzyme: 1-Acyl-sn-glycerol-3-phosphate acyltransferase epsilon (AGPAT5)
4. Cytidine triphosphate + PA(20:4(5Z,8Z,11Z,14Z)/18:2(9Z,12Z)) => Pyrophosphate + CDP-DG(20:4(5Z,8Z,11Z,14Z)/18:2(9Z,12Z)); enzyme: Phosphatidate cytidylyltransferase 2 (CDS2)
5. CDP-DG(20:4(5Z,8Z,11Z,14Z)/18:2(9Z,12Z)) + Glycerol 3-phosphate => PGP(20:4(5Z,8Z,11Z,14Z)/18:2(9Z,12Z)) + Cytidine monophosphate; enzyme: CDP-diacylglycerol--glycerol-3-phosphate 3-phosphatidyltransferase, mitochondrial (PGS1)

## Proteins
Glycerol-3-phosphate dehydrogenase [NAD(+)], cytoplasmic (GPD1, P21695); 1-Acyl-sn-glycerol-3-phosphate acyltransferase epsilon (AGPAT5, Q9NUQ2); Phosphatidate cytidylyltransferase 2 (CDS2, O95674); CDP-diacylglycerol--glycerol-3-phosphate 3-phosphatidyltransferase, mitochondrial (PGS1, Q32NB8); Phosphatidylglycerophosphatase and protein-tyrosine phosphatase 1 (PTPMT1, Q8WUK0); Cardiolipin synthase (CRLS1, Q9UJA2); Glycerol-3-phosphate acyltransferase

## Genes in the diagram
GPAM

## Metabolites
Arachidonyl-CoA; CDP-DG(18:2(9Z,12Z)/22:6(4Z,7Z,10Z,13Z,16Z,19Z)); CDP-DG(20:4(5Z,8Z,11Z,14Z)/18:2(9Z,12Z)); Coenzyme A; Cytidine monophosphate; Cytidine triphosphate; Dihydroxyacetone phosphate; Glycerol 3-phosphate; Hydrogen Ion; Linoleoyl-CoA; LysoPA(20:4(5Z,8Z,11Z,14Z)/0:0); NAD; NADH; PA(20:4(5Z,8Z,11Z,14Z)/18:2(9Z,12Z)); PG(16:0/16:0); PGP(20:4(5Z,8Z,11Z,14Z)/18:2(9Z,12Z)); Phosphate; Pyrophosphate; Water

## References
PMID 16678169, PMID 21173190, PMID 22409430, PMID 18238778, PMID 24549054, PMID 7772607, PMID 14702039, PMID 17974005